Organism: Saccharomyces cerevisiae S288C
Source: YMDB

Reactions of these enzymes among the pathway's metabolites:
1. PA(14:1(11Z)/16:1(9Z)) + Hydrogen Ion + Cytidine triphosphate => Pyrophosphate + CDP-DG(14:1(11Z)/16:1(9Z)); enzyme: Phosphatidate cytidylyltransferase (CDS1), Phosphatidate cytidylyltransferase, mitochondrial (TAM41)
2. CDP-DG(14:1(11Z)/16:1(9Z)) + Glycerol 3-phosphate => PGP(14:1(11Z)/16:1(9Z)) + Hydrogen Ion + Cytidine monophosphate; enzyme: CDP-diacylglycerol--glycerol-3-phosphate 3-phosphatidyltransferase (PGS1)
3. PGP(14:1(11Z)/16:1(9Z)) + Water => Phosphate + PG(14:1(11Z)/16:1(9Z)); enzyme: Phosphatidylglycerophosphatase GEP4, mitochondrial (GEP4)
4. PG(14:1(11Z)/16:1(9Z)) + CDP-DG(18:1(9Z)/22:0) => Cytidine monophosphate + Hydrogen Ion + CL(14:1(11Z)/16:1(9Z)/18:1(9Z)/22:0); enzyme: Cardiolipin synthase (CRD1)
5. CL(14:1(11Z)/16:1(9Z)/18:1(9Z)/22:0) => 1-MLCL(0:0/16:0/16:0/16:0); enzyme: Cld1p (N1P9W4)
6. 2-MLCL(16:0/16:0/16:0/0:0) => CL(14:1(11Z)/16:1(9Z)/18:1(9Z)/22:0); enzyme: Taz1p (N1NWI7)

Proteins:
Probable 1-acyl-sn-glycerol-3-phosphate acyltransferase (SLC1, YDL052C, P33333); Glycerol-3-phosphate O-acyltransferase 1 (GPT1, YBL011W, P32784); Glycerol-3-phosphate O-acyltransferase 2 (GPT2, YKR067W, P36148); Lysophospholipid acyltransferase (ALE1, YOR175C, Q08548); CDP-diacylglycerol--glycerol-3-phosphate 3-phosphatidyltransferase (PGS1, YCL004W, P25578); Phosphatidate cytidylyltransferase (CDS1, YBR029C, P38221); Cardiolipin synthase (CRD1, YDL142C, Q07560); Lipase 5 (TGL5, YOR081C, Q12043); Lipase 4 (TGL4, YKR089C, P36165); Phosphatidylglycerophosphatase GEP4, mitochondrial (GEP4, YHR100C, P38812); Taz1p (N1NWI7); Cld1p (N1P9W4); Mitochondrial distribution and morphology protein 35 (MDM35, YKL053C-A, O60200); Mitochondrial distribution and morphology protein 10 (MDM10, YAL010C, P18409); Maintenance of mitochondrial morphology protein 1 (MMM1, YLL006W, P41800); Mitochondrial distribution and morphology protein 34 (MDM34, YGL219C, P53083); Phosphatidate cytidylyltransferase, mitochondrial (TAM41, YGR046W, P53230); Protein UPS1, mitochondrial (UPS1, YLR193C, Q05776); Lysophosphatidic acid:oleoyl-CoA acyltransferase 1 (LOA1, YPR139C, Q06508); Mitochondrial distribution and morphology protein 12 (MDM12, YOL009C, Q92328)

Metabolites:
Coenzyme A; Glycerol 3-phosphate; Pyrophosphate; LPA(16:0/0:0); Cytidine triphosphate; Palmityl-CoA; Dihydroxyacetone phosphate; Cytidine monophosphate; NADPH; NADP; hexadec-2-enoyl-CoA; palmitoyl-CoA; hydron; water; phosphate; PA(16:0/16:1(9Z)); CL(14:1(11Z)/16:1(9Z)/18:1(9Z)/22:0); 1-MLCL(0:0/16:0/16:0/16:0); 2-MLCL(16:0/16:0/16:0/0:0); CDP-DG(14:1(11Z)/16:1(9Z)); CDP-DG(18:1(9Z)/22:0); PA(14:1(11Z)/16:1(9Z)); PGP(14:1(11Z)/16:1(9Z)); PG(14:1(11Z)/16:1(9Z)); Glycerone phosphate

Pathway: Cardiolipin Biosynthesis CL(14:1(11Z)/16:1(9Z)/18:1(9Z)/22:0) (PW010213)